AGORA2 Enterococcus faecium EnGen0308: Squalene and cholesterol synthesis
Organism: Enterococcus faecium EnGen0308
7 reactions and 14 genes.

- Farnesyl diphosphate ⇌ alpha-Farnesene + Diphosphate in the cytosol. (2E,6E)-farnesyl-diphosphate diphosphate-lyase(alpha-farnesene-forming), encoded by WP_002319105.1 or UK5_RS09035.
- 2 H+ + Hydroxymethylglutaryl-CoA + 2 NADH → CoA + (R)-mevalonate + 2 NAD+ in the cytosol. Hydroxymethylglutaryl CoA reductase (ir) (EC 1.1.1.88), encoded by UK5_RS0102650.
- ATP + (R)-mevalonate → (R)-5-phosphonatomevalonate(3-) + ADP + H+ in the cytosol. Mevalonate Kinase (ATP) Cytosol, encoded by (WP_010731028.1 or UK5_RS13310) or (E6A31_RS12075 [WP_002285988.1] or UK5_RS04835).
- (R)-5-phosphonatomevalonate(3-) + ATP → (R)-5-Diphosphomevalonate + ADP in the cytosol. Phosphomevalonate Kinase, Cytosol, encoded by UK5_RS13320 or E6A31_RS01105 [WP_002288233.1].
- (R)-5-Diphosphomevalonate + ATP → ADP + CO2 + Isopentenyl diphosphate + phosphate in the cytosol. Diphosphomevalonate Decarboxylase, Cytosol, encoded by UK5_RS13315 or WP_002328668.1.
- Isopentenyl diphosphate ⇌ Dimethylallyl diphosphate in the cytosol. Isopentenyl-Diphosphate D-Isomerase (EC 5.3.3.2), encoded by UK5_RS13325.
- CoA + H+ + Hydroxymethylglutaryl-CoA ⇌ Acetoacetyl-CoA + Acetyl-CoA + H2O in the cytosol. Hydroxymethylglutaryl CoA synthase (EC 2.3.3.10), encoded by UK5_RS06560 or E6A31_RS04970 [WP_002289270.1].

Genes: UK5_RS13315, WP_002328668.1, WP_002319105.1, UK5_RS09035, UK5_RS0102650, UK5_RS06560, E6A31_RS04970, UK5_RS13325, WP_010731028.1, UK5_RS13310, E6A31_RS12075, UK5_RS04835, UK5_RS13320, E6A31_RS01105